A KEGG organism pathway
Organism: Microbulbifer sp. A4B17 (Prokaryotes > Bacteria > other Gammaproteobacteria > Microbulbifer)
Derived from the reference map by orthology, which does not show that the pathway is active here.

## Genes
- BTJ40_20275: 5-formyltetrahydrofolate cyclo-ligase [K01934; EC 6.3.3.2]
- BTJ40_20110: dihydrofolate reductase [K00287; EC 1.5.1.3]
- glyA (BTJ40_19145): serine hydroxymethyltransferase [K00600; EC 2.1.2.1]
- BTJ40_20115: thymidylate synthase [K00560; EC 2.1.1.45]
- BTJ40_09785: methionine synthase [K00548; EC 2.1.1.13]

The pathway described above: Folate transport and metabolism - Microbulbifer sp. A4B17
KEGG pathway mii04981
Class: Organismal Systems > Digestive system
